AGORA2 Romboutsia nov ERR1022375: Peptide metabolism
Organism: Romboutsia nov ERR1022375
18 reactions and 4 genes.

1. Hydrolysis of L-alanyl-L-aspartate (ALAASP1c), EC 3.4.11.23
   L-alanyl-L-aspartate + Water <-> L-alanine + L-aspartate  (cytosol)
   Genes: (ERR1022375.contigs.RAST.CDS.514 or ERR1022375.contigs.RAST.CDS.171) or ERR1022375.contigs.RAST.CDS.1687 or ERR1022375.contigs.RAST.CDS.2418

2. Hydrolysis of L-alanyl-L-glutamine (ALAGLN1c), EC 3.4.11.23
   L-alanyl-L-glutamine + Water <-> L-alanine + L-glutamine  (cytosol)
   Genes: (ERR1022375.contigs.RAST.CDS.514 or ERR1022375.contigs.RAST.CDS.171) or ERR1022375.contigs.RAST.CDS.1687 or ERR1022375.contigs.RAST.CDS.2418

3. Hydrolysis of L-alanyl-L-glutamate (ALAGLU1c), EC 3.4.11.23
   L-alanyl-L-glutamate + Water <-> L-alanine + L-glutamate  (cytosol)
   Genes: (ERR1022375.contigs.RAST.CDS.514 or ERR1022375.contigs.RAST.CDS.171) or ERR1022375.contigs.RAST.CDS.1687 or ERR1022375.contigs.RAST.CDS.2418

4. Hydrolysis of L-alanylglycine (ALAGLY1c), EC 3.4.11.23
   L-alanylglycine + Water <-> L-alanine + Glycine  (cytosol)
   Genes: (ERR1022375.contigs.RAST.CDS.171 or ERR1022375.contigs.RAST.CDS.514) or ERR1022375.contigs.RAST.CDS.1687 or ERR1022375.contigs.RAST.CDS.2418

5. Hydrolysis of L-alanyl-L-histidine (ALAHIS1c), EC 3.4.11.23
   L-alanyl-L-histidine + Water <-> L-alanine + L-histidine  (cytosol)
   Genes: (ERR1022375.contigs.RAST.CDS.514 or ERR1022375.contigs.RAST.CDS.171) or ERR1022375.contigs.RAST.CDS.1687 or ERR1022375.contigs.RAST.CDS.2418

6. Hydrolysis of L-alanyl-L-leucine (ALALEU1c), EC 3.4.11.23
   L-alanyl-L-leucine + Water <-> L-alanine + L-leucine  (cytosol)
   Genes: (ERR1022375.contigs.RAST.CDS.171 or ERR1022375.contigs.RAST.CDS.514) or ERR1022375.contigs.RAST.CDS.1687 or ERR1022375.contigs.RAST.CDS.2418

7. Hydrolysis of L-alanyl-L-threonine (ALATHR1c), EC 3.4.11.23
   L-alanyl-L-threonine + Water <-> L-alanine + L-threonine  (cytosol)
   Genes: (ERR1022375.contigs.RAST.CDS.514 or ERR1022375.contigs.RAST.CDS.171) or ERR1022375.contigs.RAST.CDS.1687 or ERR1022375.contigs.RAST.CDS.2418

8. Hydrolysis of L-methionyl-L-alanine (METALA1c), EC 3.4.11.23
   Water + L-methionyl-L-alanine <-> L-alanine + L-methionine  (cytosol)
   Genes: (ERR1022375.contigs.RAST.CDS.514 or ERR1022375.contigs.RAST.CDS.171) or ERR1022375.contigs.RAST.CDS.1687 or ERR1022375.contigs.RAST.CDS.2418

9. Hydrolysis of Glycyl-L-methionine (GLYMET1c), EC 3.4.11.23
   Glycyl-L-methionine + Water <-> Glycine + L-methionine  (cytosol)
   Genes: (ERR1022375.contigs.RAST.CDS.514 or ERR1022375.contigs.RAST.CDS.171) or ERR1022375.contigs.RAST.CDS.1687 or ERR1022375.contigs.RAST.CDS.2418

10. Hydrolysis of Glycyl-L-asparagine (GLYASN1c), EC 3.4.11.23
   Glycyl-L-asparagine + Water <-> L-asparagine + Glycine  (cytosol)
   Genes: (ERR1022375.contigs.RAST.CDS.171 or ERR1022375.contigs.RAST.CDS.514) or ERR1022375.contigs.RAST.CDS.1687 or ERR1022375.contigs.RAST.CDS.2418

11. Hydrolysis of Glycyl-L-aspartate (GLYASP1c), EC 3.4.11.23
   Glycyl-L-aspartate + Water <-> L-aspartate + Glycine  (cytosol)
   Genes: (ERR1022375.contigs.RAST.CDS.171 or ERR1022375.contigs.RAST.CDS.514) or ERR1022375.contigs.RAST.CDS.1687 or ERR1022375.contigs.RAST.CDS.2418

12. Hydrolysis of Glycyl-L-glutamine (GLYGLN1c), EC 3.4.11.23
   Glycyl-L-glutamine + Water <-> L-glutamine + Glycine  (cytosol)
   Genes: (ERR1022375.contigs.RAST.CDS.514 or ERR1022375.contigs.RAST.CDS.171) or ERR1022375.contigs.RAST.CDS.1687 or ERR1022375.contigs.RAST.CDS.2418

13. Hydrolysis of Glycyl-L-glutamate (GLYGLU1c), EC 3.4.11.23
   Glycyl-L-glutamate + Water <-> L-glutamate + Glycine  (cytosol)
   Genes: (ERR1022375.contigs.RAST.CDS.171 or ERR1022375.contigs.RAST.CDS.514) or ERR1022375.contigs.RAST.CDS.1687 or ERR1022375.contigs.RAST.CDS.2418

14. Hydrolysis of Glycylleucine (GLYLEUHYDROc), EC 3.4.11.2
   Glycylleucine + Water <-> Glycine + L-leucine  (cytosol)
   Genes: (ERR1022375.contigs.RAST.CDS.171 or ERR1022375.contigs.RAST.CDS.514) or ERR1022375.contigs.RAST.CDS.1687 or ERR1022375.contigs.RAST.CDS.2418

15. Hydrolysis of Glycylphenylalanine (GLYPHEHYc), EC 3.4.11.2
   Glycylphenylalanine + Water <-> Glycine + L-phenylalanine  (cytosol)
   Genes: (ERR1022375.contigs.RAST.CDS.171 or ERR1022375.contigs.RAST.CDS.514) or ERR1022375.contigs.RAST.CDS.1687 or ERR1022375.contigs.RAST.CDS.2418

16. Hydrolysis of Prolylglycine (GLYPROPRO1c), EC 3.4.13.18
   Glycylproline + Water <-> Glycine + L-proline  (cytosol)
   Genes: (ERR1022375.contigs.RAST.CDS.514 or ERR1022375.contigs.RAST.CDS.171) or ERR1022375.contigs.RAST.CDS.1687 or ERR1022375.contigs.RAST.CDS.2418

17. Hydrolysis of Glycyl-L-tyrosine (GLYTYR1c), EC 3.4.11.23
   Glycyl-L-tyrosine + Water <-> Glycine + L-tyrosine  (cytosol)
   Genes: (ERR1022375.contigs.RAST.CDS.171 or ERR1022375.contigs.RAST.CDS.514) or ERR1022375.contigs.RAST.CDS.1687 or ERR1022375.contigs.RAST.CDS.2418

18. Gly-Cys aminopeptidase (AMPTASEGC)
   Gly-Cys + Water -> L-cysteine + Glycine  (cytosol)
   Genes: (ERR1022375.contigs.RAST.CDS.171 or ERR1022375.contigs.RAST.CDS.514) or ERR1022375.contigs.RAST.CDS.1687 or ERR1022375.contigs.RAST.CDS.2418

Genes: ERR1022375.contigs.RAST.CDS.514, ERR1022375.contigs.RAST.CDS.171, ERR1022375.contigs.RAST.CDS.1687, ERR1022375.contigs.RAST.CDS.2418